One subsystem of Shigella_0 (cgj-tang/MAMBO_MCMC_run), a genome-scale metabolic model of Shigella flexneri 2002017: 9 reactions and 6 genes.
The model file names no subsystems; reactions are grouped by the subsystem or pathway that their identifiers have in BiGG, VMH, KEGG or MetaCyc, so a group may be only a fragment of its pathway.

1. D ribulose 5 phosphate formate lyase L 3 4 dihydroxybutan 2 one 4 phosphate forming, EC 4.1.99.12
   D-Ribulose5-phosphate -> Formate + H+ + 3-4-dihydroxy-2-butanone4-phosphate  (cytosol_0)
   Genes: (fig|591020.3.peg.1554) and (fig|591020.3.peg.3639)

2. 5 amino 6 D ribitylaminouracil butanedionetransferase, EC 2.5.1.78
   4--1-D-Ribitylamino-5-aminouracil + 3-4-dihydroxy-2-butanone4-phosphate <-> 2 H2O + Phosphate + H+ + 6-7-Dimethyl-8--1-D-ribityllumazine  (cytosol_0)
   Genes: fig|591020.3.peg.414

3. 6 7 Dimethyl 8 1 D ribityllumazine 6 7 dimethyl 8 1 D ribityllumazine 2 3 butanediyltransferase, EC 2.5.1.9
   H+ + 2 6-7-Dimethyl-8--1-D-ribityllumazine -> Riboflavin + 4--1-D-Ribitylamino-5-aminouracil  (cytosol_0)
   Genes: fig|591020.3.peg.2042

4. ATP:riboflavin 5'-phosphotransferase, EC 2.7.1.26
   ATP + Riboflavin <-> ADP + FMN + H+  (cytosol_0)
   Genes: (fig|591020.3.peg.25) and (fig|591020.3.peg.25)

5. ATP:FMN adenylyltransferase, EC 2.7.7.2
   ATP + FMN -> PPi + FAD  (cytosol_0)
   Genes: (fig|591020.3.peg.25) and (fig|591020.3.peg.25)

6. GTP 7 8 8 9 dihydrolase diphosphate forming, EC 3.5.4.25
   3 H2O + GTP -> PPi + Formate + 3 H+ + 2,5-Diamino-6-(5'-phosphoribosylamino)-4-pyrimidineone  (cytosol_0)
   Genes: fig|591020.3.peg.1554

7. 2 5 Diamino 6 hydroxy 4 5 phosphoribosylamino pyrimidine 2 aminohydrolase, EC 3.5.4.26
   H2O + H+ + 2,5-Diamino-6-(5'-phosphoribosylamino)-4-pyrimidineone -> NH3 + 5-Amino-6--5-phosphoribosylaminouracil  (cytosol_0)
   Genes: (fig|591020.3.peg.413) and (fig|591020.3.peg.413)

8. 5-amino-6-(5-phosphoribitylamino)uracil:NADP+ 1'-oxidoreductase, EC 1.1.1.193
   NADP + 5-Amino-6--5-phosphoribitylaminouracil <-> NADPH + H+ + 5-Amino-6--5-phosphoribosylaminouracil  (cytosol_0)
   Genes: (fig|591020.3.peg.413) or (fig|591020.3.peg.413)

9. pyrimidine phosphatase, EC 3.1.3.-, 3.1.3.104
   H2O + 5-Amino-6--5-phosphoribitylaminouracil -> Phosphate + 4--1-D-Ribitylamino-5-aminouracil  (cytosol_0)
   Genes: unknown gene

Subsystem: Riboflavin metabolism